A KEGG organism pathway
Organism: Alteromonas macleodii Balearic Sea AD45 (Prokaryotes > Bacteria > other Gammaproteobacteria > Alteromonas)
The steps and any description are KEGG's general ones. This genome's genes are matched to them by orthology.

Interactions and regulation (reference wiring, genes placed by orthology):
AMBAS45_06235 [glrK] activates AMBAS45_06245 [glrR] by phosphorylation.
AMBAS45_06245 [glrR] indirectly represses expression of AMBAS45_16115 [fusK] and AMBAS45_16110 [fusR].
AMBAS45_16115 [fusK] activates AMBAS45_16110 [fusR] by phosphorylation.
AMBAS45_12265 [crp]/AMBAS45_16680 [crp] induces expression of AMBAS45_08630 [zur]/AMBAS45_18275 [zur].

Genes:
AMBAS45_18220: RNA-binding protein Hfq [K03666]
AMBAS45_06785: anthranilate synthase component I [K01657; EC 4.1.3.27]
AMBAS45_06780: glutamine amido-transferase [K01658; EC 4.1.3.27]
AMBAS45_04605: rhamnosyltransferase [K12990; EC 2.4.1.-]
AMBAS45_06160: phospho-2-dehydro-3-deoxyheptonate aldolase [K01626; EC 2.5.1.54]
AMBAS45_06595: phospho-2-dehydro-3-deoxyheptonate aldolase [K01626; EC 2.5.1.54]
AMBAS45_06235: two-component system sensor kinase [K07711; EC 2.7.13.3]
AMBAS45_06245: two-component system response regulator [K07715]
AMBAS45_06615: response regulator [K07667]
AMBAS45_16115: 2-keto-4-pentenoate hydratase [K20263; EC 2.7.13.3]
AMBAS45_16110: response regulator (activator) in two-component regulatory system wtih UhpB [K20264]
AMBAS45_17745: Glutamate decarboxylase putative [K01580; EC 4.1.1.15]
AMBAS45_15630: signal peptide prediction [K02055]
AMBAS45_03945: extracellular ligand-binding receptor [K01999]
AMBAS45_03350: long-chain-fatty-acid--CoA ligase [K01897; EC 6.2.1.3]
AMBAS45_11585: AMP-binding protein [K01897; EC 6.2.1.3]
AMBAS45_12285: acyl-CoA synthase [K01897; EC 6.2.1.3]
AMBAS45_12535: acyl-CoA synthetase [K01897; EC 6.2.1.3]
AMBAS45_15015: AMP-dependent synthetase and ligase [K01897; EC 6.2.1.3]
AMBAS45_12265: cyclic nucleotide-binding protein [K10914]
AMBAS45_16680: transcriptional regulator, crp/fnr family protein [K10914]
AMBAS45_08630: Fe2+/Zn2+ uptake regulation protein [K09823]
AMBAS45_18275: ferric uptake regulator family protein [K09823]
AMBAS45_00715: GTP cyclohydrolase II [K01497; EC 3.5.4.25]
AMBAS45_12965: Riboflavin biosynthesis protein RibD [K11752; EC 3.5.4.26, 1.1.1.193]
AMBAS45_02140: putative outer membrane efflux protein [K18139]
AMBAS45_02730: RND efflux system outer membrane lipoprotein [K18139]
AMBAS45_04000: NodT family RND efflux system outer membrane lipoprotein [K18139]
AMBAS45_14115: extracellular solute-binding protein [K02035]
AMBAS45_14120: ABC transporter [K02033]
AMBAS45_14125: binding-protein-dependent transporter inner membrane component [K02034]
AMBAS45_14130: ABC transporter ATP-binding protein [K02031]
AMBAS45_16105: putative secreted serine protease [K14645; EC 3.4.21.-]
AMBAS45_17280: cold-active serine alkaline protease [K14645; EC 3.4.21.-]
AMBAS45_03835: bifunctional preprotein translocase subunit SecD/SecF [K12257]
AMBAS45_17965: Preprotein translocase subunit SecE [K03073]
AMBAS45_09285: protein-export membrane protein secG [K03075]
secY (AMBAS45_17205): preprotein translocase subunit SecY [K03076]
yajC (AMBAS45_13480): preprotein translocase subunit YajC [K03210]
AMBAS45_14670: preprotein translocase subunit SecA [K03070; EC 7.4.2.8]
AMBAS45_17680: signal recognition particle GTPase [K03110]
AMBAS45_02155: preprotein translocase subunit SecB [K03071]
AMBAS45_06060: signal recognition particle protein [K03106; EC 3.6.5.4]

Name of this pathway: Quorum sensing - Alteromonas macleodii Balearic Sea AD45
KEGG pathway amb02024
Class: Cellular Processes > Cellular community - prokaryotes

Quorum sensing (QS) is a regulatory system that allows bacteria to share information about cell density and adjust gene expression accordingly. All QS bacteria produce and release chemical signal molecules called autoinducers (AIs) that increase in concentration as a function of cell density. The most commonly studied AIs belong to one of the following three categories: acylated homoserine lactones, also referred to as AI-1, used by Gram-negative bacteria; peptide signals, used by Gram-positive bacteria; and AI-2, used by both Gram-negative and Gram-positive bacteria. QS can be divided into at least 4 steps: production of AIs by the bacterial cell; release of AIs, either actively or passively, into the surrounding environment; recognition of AIs by specific receptors; and leading to changes in gene regulation once they exceed a threshold concentration. The processes controlled by QS include virulence, competence, conjugation, antibiotic production, motility, sporulation, and biofilm formation.
